One subsystem of AGORA2 Streptococcus pneumoniae NorthCarolina6A 23, a genome-scale metabolic model of Streptococcus pneumoniae NorthCarolina6A 23, version 2.01: 3 reactions and 2 genes.

1. 6, 7-Dihydropteridine Reductase, EC 1.5.1.34
   6,7-dihydrobiopterin + H+ + NADH → NAD+ + 5,6,7,8-tetrahydrobiopterin  (cytosol)
   Genes: SPAR146_RS06650

2. GTP Cyclohydrolase I, EC 3.5.4.16
   GTP + H2O → 7,8-dihydroneopterin 3-triphosphate(4-) + Formate + H+  (cytosol)
   Genes: 760887.3.339_1.peg

3. NADPH:6, 7-Dihydropteridine Oxidoreductase Ec:1.5.1.34
   6,7-dihydrobiopterin + H+ + NADPH → NADP+ + 5,6,7,8-tetrahydrobiopterin  (cytosol)
   Genes: SPAR146_RS06650

Subsystem: Tetrahydrobiopterin metabolism